Metabolic pathways - Kitasatospora hibisci (part 2 of 4)
KEGG pathway knb01100
Organism: Kitasatospora hibisci (Prokaryotes > Bacteria > Actinomycetota > Kitasatospora)
The steps and any description are KEGG's general ones. This genome's genes are matched to them by orthology.
Only part of this genome's gene assignments is listed here.

Ornithine-ammonia cycle (module M00978, complete in this genome):
3) Carbamoyl phosphate <=> L-Citrulline. Carbamoyl phosphate + L-Ornithine <=> Orthophosphate + L-Citrulline (R01398, EC 2.1.3.3). Catalysed by ornithine carbamoyltransferase: argF (ACF9IK_05300), argF (ACF9IK_24130).
4) L-Citrulline <=> N-(L-Arginino)succinate. Reaction R01954.
5) N-(L-Arginino)succinate <=> L-Arginine. N-(L-Arginino)succinate <=> Fumarate + L-Arginine (R01086, EC 4.3.2.1). Catalysed by argininosuccinate lyase: argH (ACF9IK_28275).
6) L-Arginine <=> CO2 + Ammonia. L-Arginine + 2 H2O <=> L-Ornithine + CO2 + 2 Ammonia (R13308, EC 3.5.3.27). Catalysed by arginine dihydrolase: ddaH (ACF9IK_03950), ddaH (ACF9IK_31010), ddaH (ACF9IK_36195).

Serine biosynthesis, glycerate-3P => serine (module M00020, complete in this genome):
1) 3-Phospho-D-glycerate <=> 3-Phosphonooxypyruvate. 3-Phospho-D-glycerate + NAD+ <=> 3-Phosphonooxypyruvate + NADH + H+ (R01513, EC 1.1.1.95). Catalysed by D-3-phosphoglycerate dehydrogenase / 2-oxoglutarate reductase: serA (ACF9IK_12345).
2) 3-Phosphonooxypyruvate <=> O-Phospho-L-serine. O-Phospho-L-serine + 2-Oxoglutarate <=> 3-Phosphonooxypyruvate + L-Glutamate (R04173, EC 2.6.1.52). Catalysed by phosphoserine aminotransferase: serC (ACF9IK_15365).
3) O-Phospho-L-serine <=> L-Serine. O-Phospho-L-serine + H2O <=> L-Serine + Orthophosphate (R00582, EC 3.1.3.3). Catalysed by phosphoserine phosphatase: serB (ACF9IK_09835).

Coenzyme A biosynthesis, pantothenate => CoA (module M00120, complete in this genome):
1) Pantothenate <=> D-4'-Phosphopantothenate. ATP + Pantothenate <=> ADP + D-4'-Phosphopantothenate (R03018, EC 2.7.1.33). Catalysed by type I pantothenate kinase: coaA (ACF9IK_21670).
2) D-4'-Phosphopantothenate <=> (R)-4'-Phosphopantothenoyl-L-cysteine. Reaction R04230 or R04231.
3) (R)-4'-Phosphopantothenoyl-L-cysteine <=> Pantetheine 4'-phosphate. Reaction R03269.
4) Pantetheine 4'-phosphate <=> Dephospho-CoA. ATP + Pantetheine 4'-phosphate <=> Diphosphate + Dephospho-CoA (R03035, EC 2.7.7.3). Catalysed by pantetheine-phosphate adenylyltransferase: coaD (ACF9IK_12130).
5) Dephospho-CoA <=> CoA. ATP + Dephospho-CoA <=> ADP + CoA (R00130, EC 2.7.1.24). Catalysed by dephospho-CoA kinase: coaE (ACF9IK_26650).

Pyrimidine deoxyribonucleotide biosynthesis, UDP => dTTP (module M00938, complete in this genome):
1) UDP <=> dUDP. Reaction R02018.
2) dUDP <=> dUTP. Reaction R02331.
3) dUTP <=> dUMP. dUTP + H2O <=> dUMP + Diphosphate (R02100, EC 3.6.1.23). Catalysed by dUTP diphosphatase: dut (ACF9IK_11240).
4) dUMP <=> dTMP. 5,10-Methylenetetrahydrofolate + dUMP + NADPH + H+ <=> Tetrahydrofolate + dTMP + NADP+ (R06613, EC 2.1.1.148). Catalysed by thymidylate synthase (FAD): thyX (ACF9IK_23990).
5) dTMP <=> dTDP. ATP + dTMP <=> ADP + dTDP (R02094, EC 2.7.4.9). Catalysed by dTMP kinase: tmk (ACF9IK_19320).
6) dTDP <=> dTTP. Reaction R02093.

UDP-GlcNAc biosynthesis, prokaryotes, Fru-6P => UDP-GlcNAc (module M00909, complete in this genome):
1) D-Fructose 6-phosphate <=> D-Glucosamine 6-phosphate. Reaction R00768.
2) D-Glucosamine 6-phosphate <=> alpha-D-Glucosamine 1-phosphate. alpha-D-Glucosamine 1-phosphate <=> D-Glucosamine 6-phosphate (R02060, EC 5.4.2.10). Catalysed by phosphoglucosamine mutase: glmM (ACF9IK_21665).
3) alpha-D-Glucosamine 1-phosphate <=> N-Acetyl-alpha-D-glucosamine 1-phosphate. Acetyl-CoA + alpha-D-Glucosamine 1-phosphate <=> CoA + N-Acetyl-alpha-D-glucosamine 1-phosphate (R05332, EC 2.3.1.157). Catalysed by bifunctional UDP-N-acetylglucosamine pyrophosphorylase / glucosamine-1-phosphate N-acetyltransferase: glmU (ACF9IK_14565).
4) N-Acetyl-alpha-D-glucosamine 1-phosphate <=> UDP-N-acetyl-alpha-D-glucosamine. UTP + N-Acetyl-alpha-D-glucosamine 1-phosphate <=> Diphosphate + UDP-N-acetyl-alpha-D-glucosamine (R00416, EC 2.7.7.23). Catalysed by bifunctional UDP-N-acetylglucosamine pyrophosphorylase / glucosamine-1-phosphate N-acetyltransferase: glmU.

Proline biosynthesis, glutamate => proline (module M00015, complete in this genome):
1) L-Glutamate <=> L-Glutamyl 5-phosphate. ATP + L-Glutamate <=> ADP + L-Glutamyl 5-phosphate (R00239, EC 2.7.2.11). Catalysed by glutamate 5-kinase: proB (ACF9IK_24350).
2) L-Glutamyl 5-phosphate <=> L-Glutamate 5-semialdehyde. Reaction R03313.
3) L-Glutamate 5-semialdehyde <=> (S)-1-Pyrroline-5-carboxylate. L-Glutamate 5-semialdehyde <=> (S)-1-Pyrroline-5-carboxylate + H2O (R03314). Non-enzymatic.
4) (S)-1-Pyrroline-5-carboxylate <=> L-Proline. L-Proline + NADP+ <=> (S)-1-Pyrroline-5-carboxylate + NADPH + H+ (R01251, EC 1.5.1.2). Catalysed by pyrroline-5-carboxylate reductase: proC (ACF9IK_20680).

Assimilatory sulfate reduction, sulfate => H2S (module M00176, complete in this genome):
1) Sulfate <=> Adenylyl sulfate. ATP + Sulfate <=> Diphosphate + Adenylyl sulfate (R00529, EC 2.7.7.4). Catalysed by sulfate adenylyltransferase subunit 1: ACF9IK_09435; sulfate adenylyltransferase subunit 2: cysD (ACF9IK_09440), cysD (ACF9IK_26850).
2) Adenylyl sulfate <=> 3'-Phosphoadenylyl sulfate. ATP + Adenylyl sulfate <=> ADP + 3'-Phosphoadenylyl sulfate (R00509, EC 2.7.1.25). Catalysed by adenylylsulfate kinase: cysC (ACF9IK_09445), cysC (ACF9IK_26855).
3) 3'-Phosphoadenylyl sulfate <=> Sulfite. Reaction R02021.
4) Sulfite <=> Hydrogen sulfide. Reaction R00858 or R00859.

Galactose degradation, Leloir pathway, galactose => alpha-D-glucose-1P (module M00632, complete in this genome):
1) D-Galactose <=> alpha-D-Galactose. Reaction R10619.
2) alpha-D-Galactose <=> alpha-D-Galactose 1-phosphate. ATP + alpha-D-Galactose <=> ADP + alpha-D-Galactose 1-phosphate (R01092, EC 2.7.1.6). Catalysed by galactokinase: galK (ACF9IK_29405).
3) alpha-D-Galactose 1-phosphate + UDP-glucose <=> UDP-alpha-D-galactose + D-Glucose 1-phosphate. UDP-glucose + alpha-D-Galactose 1-phosphate <=> D-Glucose 1-phosphate + UDP-alpha-D-galactose (R00955, EC 2.7.7.12). Catalysed by UDPglucose--hexose-1-phosphate uridylyltransferase: galT (ACF9IK_29400).
4) UDP-alpha-D-galactose <=> UDP-glucose. Reaction R00291.

Leucine biosynthesis, 2-oxoisovalerate => 2-oxoisocaproate (module M00432, complete in this genome):
1) 3-Methyl-2-oxobutanoic acid + Acetyl-CoA <=> alpha-Isopropylmalate. Reaction R01213.
2) alpha-Isopropylmalate => (2R,3S)-3-Isopropylmalate. alpha-Isopropylmalate <=> 2-Isopropylmaleate + H2O (R03968, EC 4.2.1.33). Catalysed by 3-isopropylmalate/(R)-2-methylmalate dehydratase large subunit: leuC (ACF9IK_12225); 3-isopropylmalate/(R)-2-methylmalate dehydratase small subunit: leuD (ACF9IK_12220). Then: (2R,3S)-3-Isopropylmalate <=> 2-Isopropylmaleate + H2O (R04001, EC 4.2.1.33). Catalysed by 3-isopropylmalate/(R)-2-methylmalate dehydratase large subunit: leuC; 3-isopropylmalate/(R)-2-methylmalate dehydratase small subunit: leuD.
3) (2R,3S)-3-Isopropylmalate <=> 4-Methyl-2-oxopentanoate. Reaction R04426 then R01652.

Reductive pentose phosphate cycle (Calvin cycle) (module M00165, partly present):
1) CO2 + D-Ribulose 1,5-bisphosphate <=> 3-Phospho-D-glycerate. Reaction R00024.
2) 3-Phospho-D-glycerate <=> 3-Phospho-D-glyceroyl phosphate. Reaction R01512.
3) 3-Phospho-D-glyceroyl phosphate <=> D-Glyceraldehyde 3-phosphate. Reaction R01061 or R01063.
4) D-Glyceraldehyde 3-phosphate <=> Glycerone phosphate. Reaction R01015 (tpiA), as in step 5 of module M00001.
5) D-Glyceraldehyde 3-phosphate + Glycerone phosphate <=> D-Fructose 1,6-bisphosphate. Reaction R01068 (fbaA), as in step 4 of module M00001.
6) D-Fructose 1,6-bisphosphate <=> D-Fructose 6-phosphate. D-Fructose 1,6-bisphosphate + H2O <=> D-Fructose 6-phosphate + Orthophosphate (R00762, EC 3.1.3.11). Catalysed by fructose-1,6-bisphosphatase II: glpX (ACF9IK_14075).
7) D-Fructose 6-phosphate + D-Glyceraldehyde 3-phosphate <=> D-Erythrose 4-phosphate + D-Xylulose 5-phosphate. Reaction R01067 (ACF9IK_26745), as in step 8 of module M00004.
8) D-Erythrose 4-phosphate + Glycerone phosphate <=> Sedoheptulose 1,7-bisphosphate. Sedoheptulose 1,7-bisphosphate <=> Glycerone phosphate + D-Erythrose 4-phosphate (R01829, EC 4.1.2.13). Catalysed by fructose-bisphosphate aldolase, class II: fbaA.
9) From the product of step 7: D-Erythrose 4-phosphate + D-Fructose 6-phosphate <=> Sedoheptulose 7-phosphate + D-Glyceraldehyde 3-phosphate. Reaction R08575 (tal), as in step 7 of module M00004.
10) From the product of step 8: Sedoheptulose 1,7-bisphosphate <=> Sedoheptulose 7-phosphate. Reaction R01845.
11) Sedoheptulose 7-phosphate + D-Glyceraldehyde 3-phosphate <=> D-Ribose 5-phosphate + D-Xylulose 5-phosphate. Reaction R01641 (ACF9IK_26745), as in step 6 of module M00004.
12) D-Ribose 5-phosphate <=> D-Ribulose 5-phosphate. Reaction R01056 (ACF9IK_24175), as in step 5 of module M00004.
13) From the product of step 11: D-Xylulose 5-phosphate <=> D-Ribulose 5-phosphate. Reaction R01529 (rpe), as in step 4 of module M00004.
14) D-Ribulose 5-phosphate <=> D-Ribulose 1,5-bisphosphate. Reaction R01523.

Siroheme biosynthesis, glutamyl-tRNA => siroheme (module M00846, partly present):
1) L-Glutamyl-tRNA(Glu) <=> (S)-4-Amino-5-oxopentanoate. Reaction R04109.
2) (S)-4-Amino-5-oxopentanoate <=> 5-Aminolevulinate. Reaction R02272 (hemL), as in step 3 of module M00121.
3) 5-Aminolevulinate <=> Porphobilinogen. Reaction R00036 (hemB), as in step 4 of module M00121.
4) Porphobilinogen <=> Hydroxymethylbilane. Reaction R00084 (hemC), as in step 5 of module M00121.
5) Hydroxymethylbilane <=> Uroporphyrinogen III. Reaction R03165.
6) Uroporphyrinogen III <=> Precorrin 2. 2 S-Adenosyl-L-methionine + Uroporphyrinogen III <=> 2 S-Adenosyl-L-homocysteine + Precorrin 2 (R03194, EC 2.1.1.107). Catalysed by uroporphyrin-III C-methyltransferase / precorrin-2 dehydrogenase / sirohydrochlorin ferrochelatase: cobA (ACF9IK_28320).
7) Precorrin 2 <=> Sirohydrochlorin. Precorrin 2 + NAD+ <=> Sirohydrochlorin + NADH + H+ (R03947, EC 1.3.1.76). Catalysed by uroporphyrin-III C-methyltransferase / precorrin-2 dehydrogenase / sirohydrochlorin ferrochelatase: cobA.
8) Sirohydrochlorin <=> Siroheme. Siroheme + 2 H+ <=> Fe2+ + Sirohydrochlorin (R02864, EC 4.99.1.4). Catalysed by uroporphyrin-III C-methyltransferase / precorrin-2 dehydrogenase / sirohydrochlorin ferrochelatase: cobA.

Heme biosynthesis, bacteria, glutamyl-tRNA => coproporphyrin III => heme (module M00926, partly present):
1) L-Glutamyl-tRNA(Glu) <=> (S)-4-Amino-5-oxopentanoate. Reaction R04109.
2) (S)-4-Amino-5-oxopentanoate <=> 5-Aminolevulinate. Reaction R02272 (hemL), as in step 3 of module M00121.
3) 5-Aminolevulinate <=> Porphobilinogen. Reaction R00036 (hemB), as in step 4 of module M00121.
4) Porphobilinogen <=> Hydroxymethylbilane. Reaction R00084 (hemC), as in step 5 of module M00121.
5) Hydroxymethylbilane <=> Uroporphyrinogen III. Reaction R03165.
6) Uroporphyrinogen III <=> Coproporphyrinogen III. Reaction R03197 (hemE), as in step 7 of module M00121.
7) Coproporphyrinogen III <=> Coproporphyrin III. Coproporphyrinogen III + 3 Oxygen <=> Coproporphyrin III + 3 Hydrogen peroxide (R04178, EC 1.3.3.15). Catalysed by protoporphyrinogen/coproporphyrinogen III oxidase: hemG.
8) Coproporphyrin III <=> Fe-coproporphyrin III. Reaction R11329.
9) Fe-coproporphyrin III <=> Heme. Fe-coproporphyrin III + 2 Hydrogen peroxide <=> Heme + 2 CO2 + 4 H2O (R11522, EC 1.3.98.5). Catalysed by hydrogen peroxide-dependent heme synthase: hemQ (ACF9IK_10780).

Thiamine biosynthesis, prokaryotes, AIR (+ DXP/glycine) => TMP/TPP (module M00895, partly present):
1) Sulfur-carrier protein <=> Adenylyl-[sulfur-carrier protein]. Reaction R07459.
2) Adenylyl-[sulfur-carrier protein] <=> Thiocarboxy-[sulfur-carrier protein]. Reaction R07461.
3) New starting compound: Glycine <=> Iminoglycine. Glycine + Oxygen <=> Iminoglycine + Hydrogen peroxide (R07463, EC 1.4.3.19). Catalysed by glycine oxidase: thiO (ACF9IK_26065).
4) 1-Deoxy-D-xylulose 5-phosphate + Iminoglycine + Thiocarboxy-[sulfur-carrier protein] <=> 2-[(2R,5Z)-2-Carboxy-4-methylthiazol-5(2H)-ylidene]ethyl phosphate. 1-Deoxy-D-xylulose 5-phosphate + Iminoglycine + Thiocarboxy-[sulfur-carrier protein] <=> 2-[(2R,5Z)-2-Carboxy-4-methylthiazol-5(2H)-ylidene]ethyl phosphate + Sulfur-carrier protein + 2 H2O (R10247, EC 2.8.1.10). Catalysed by thiazole synthase: ACF9IK_26055.
5) 2-[(2R,5Z)-2-Carboxy-4-methylthiazol-5(2H)-ylidene]ethyl phosphate <=> 2-(2-Carboxy-4-methylthiazol-5-yl)ethyl phosphate. Reaction R09977.
6) New starting compound: Aminoimidazole ribotide <=> 4-Amino-2-methyl-5-(phosphooxymethyl)pyrimidine. Aminoimidazole ribotide + S-Adenosyl-L-methionine <=> 4-Amino-2-methyl-5-(phosphooxymethyl)pyrimidine + 5'-Deoxyadenosine + L-Methionine + Formate + CO (R03472, EC 4.1.99.17). Catalysed by phosphomethylpyrimidine synthase: thiC (ACF9IK_17350).
7) 4-Amino-2-methyl-5-(phosphooxymethyl)pyrimidine <=> 4-Amino-5-hydroxymethyl-2-methylpyrimidine diphosphate. ATP + 4-Amino-2-methyl-5-(phosphooxymethyl)pyrimidine <=> ADP + 4-Amino-5-hydroxymethyl-2-methylpyrimidine diphosphate (R04509, EC 2.7.4.7). Catalysed by hydroxymethylpyrimidine/phosphomethylpyrimidine kinase: thiD (ACF9IK_12160).
8) 4-Amino-5-hydroxymethyl-2-methylpyrimidine diphosphate + 2-(2-Carboxy-4-methylthiazol-5-yl)ethyl phosphate <=> Thiamin monophosphate. 4-Amino-5-hydroxymethyl-2-methylpyrimidine diphosphate + 2-(2-Carboxy-4-methylthiazol-5-yl)ethyl phosphate <=> Thiamin monophosphate + Diphosphate + CO2 (R10712, EC 2.5.1.3). Catalysed by thiamine-phosphate pyrophosphorylase: thiE (ACF9IK_26080).
9) Thiamin monophosphate <=> Thiamin diphosphate. Reaction R00617.

Trehalose biosynthesis, D-glucose-1P => trehalose (module M00565, partly present):
1) D-Glucose 1-phosphate <=> ADP-glucose. Reaction R00948.
2) ADP-glucose <=> Amylose. Reaction R02421.
3) Amylose <=> Starch (R02110, EC 2.4.1.18). Catalysed by 1,4-alpha-glucan branching enzyme: glgB (ACF9IK_12670).
4) Starch <=> Maltodextrin. Starch + n H2O <=> (n+1) Maltodextrin (R11261, EC 3.2.1.68). Catalysed by isoamylase: glgX (ACF9IK_12635), glgX (ACF9IK_26765).
5) Maltodextrin <=> 1-alpha-D-[(1->4)-alpha-D-Glucosyl](n-1)-alpha-D-glucopyranoside (R01824, EC 5.4.99.15). Catalysed by (1->4)-alpha-D-glucan 1-alpha-D-glucosylmutase: treY (ACF9IK_26760).
6) 1-alpha-D-[(1->4)-alpha-D-Glucosyl](n-1)-alpha-D-glucopyranoside <=> alpha,alpha-Trehalose. 1-alpha-D-[(1->4)-alpha-D-Glucosyl](n-1)-alpha-D-glucopyranoside + H2O <=> alpha,alpha-Trehalose + Maltodextrin (R11256, EC 3.2.1.141). Catalysed by maltooligosyltrehalose trehalohydrolase: treZ (ACF9IK_26755).

Ergothioneine biosynthesis, bacteria, histidine => ergothioneine (module M01062, partly present):
1) L-Glutamate + L-Cysteine <=> gamma-L-Glutamyl-L-cysteine. ATP + L-Glutamate + L-Cysteine <=> ADP + Orthophosphate + gamma-L-Glutamyl-L-cysteine (R00894, EC 6.3.2.2). Catalysed by glutamate---cysteine ligase: egtA (ACF9IK_07195).
2) New starting compound: L-Histidine <=> Hercynine. L-Histidine + 3 S-Adenosyl-L-methionine + H+ <=> Hercynine + 3 S-Adenosyl-L-homocysteine (R01169, EC 2.1.1.44). Catalysed by L-histidine Nalpha-methyltransferase: egtD (ACF9IK_07210).
3) gamma-L-Glutamyl-L-cysteine + Hercynine <=> gamma-L-Glutamyl-S-(hercyn-2-yl)-L-cysteine S-oxide. Hercynine + gamma-L-Glutamyl-L-cysteine + Oxygen <=> gamma-L-Glutamyl-S-(hercyn-2-yl)-L-cysteine S-oxide + H2O (R11013, EC 1.14.99.50). Catalysed by gamma-glutamyl hercynylcysteine S-oxide synthase: egtB (ACF9IK_07200).
4) gamma-L-Glutamyl-S-(hercyn-2-yl)-L-cysteine S-oxide <=> S-(Hercyn-2-yl)-L-cysteine S-oxide. gamma-L-Glutamyl-S-(hercyn-2-yl)-L-cysteine S-oxide + H2O <=> S-(Hercyn-2-yl)-L-cysteine S-oxide + L-Glutamate (R11021, EC 3.5.1.118). Catalysed by gamma-glutamyl hercynylcysteine S-oxide hydrolase: egtC (ACF9IK_07205).
5) S-(Hercyn-2-yl)-L-cysteine S-oxide <=> Ergothioneine. Reaction R11023.

Guanine ribonucleotide biosynthesis, IMP => GDP,GTP (module M00050, partly present):
1) IMP <=> Xanthosine 5'-phosphate. Reaction R01130.
2) Xanthosine 5'-phosphate <=> GMP. ATP + Xanthosine 5'-phosphate + Ammonia <=> AMP + Diphosphate + GMP (R01230, EC 6.3.5.2). Catalysed by GMP synthase (glutamine-hydrolysing): guaA (ACF9IK_21825). Alternatively: ATP + Xanthosine 5'-phosphate + L-Glutamine + H2O <=> AMP + Diphosphate + GMP + L-Glutamate (R01231, EC 6.3.5.2). Catalysed by GMP synthase (glutamine-hydrolysing): guaA.
3) GMP <=> GDP. ATP + GMP <=> ADP + GDP (R00332, EC 2.7.4.8). Catalysed by guanylate kinase: gmk (ACF9IK_28765).
4) GDP <=> GTP. Reaction R00330.

Histidine degradation, histidine => N-formiminoglutamate => glutamate (module M00045, partly present):
1) L-Histidine <=> Urocanate. L-Histidine <=> Urocanate + Ammonia (R01168, EC 4.3.1.3). Catalysed by histidine ammonia-lyase: hutH (ACF9IK_22355).
2) Urocanate <=> 4-Imidazolone-5-propanoate. 4-Imidazolone-5-propanoate <=> Urocanate + H2O (R02914, EC 4.2.1.49). Catalysed by urocanate hydratase: hutU (ACF9IK_22380).
3) 4-Imidazolone-5-propanoate <=> N-Formimino-L-glutamate. 4-Imidazolone-5-propanoate + H2O <=> N-Formimino-L-glutamate (R02288, EC 3.5.2.7). Catalysed by imidazolonepropionase: hutI (ACF9IK_22395).
4) N-Formimino-L-glutamate <=> N-Formyl-L-glutamate. Reaction R02286.
5) N-Formyl-L-glutamate <=> L-Glutamate. Reaction R00525.

NAD biosynthesis, aspartate => quinolinate => NAD (module M00115, partly present):
1) L-Aspartate <=> Iminoaspartate. Reaction R00481 or R07410 or R07407.
2) Iminoaspartate <=> Quinolinate. Quinolinate + 2 H2O + Orthophosphate <=> Iminoaspartate + Glycerone phosphate (R04292, EC 2.5.1.72). Catalysed by quinolinate synthase: nadA (ACF9IK_25810).
3) Quinolinate <=> Nicotinate D-ribonucleotide. Nicotinate D-ribonucleotide + Diphosphate + CO2 <=> Quinolinate + 5-Phospho-alpha-D-ribose 1-diphosphate (R03348, EC 2.4.2.19). Catalysed by nicotinate-nucleotide pyrophosphorylase (carboxylating): nadC (ACF9IK_20580).
4) Nicotinate D-ribonucleotide <=> Deamino-NAD+. ATP + Nicotinate D-ribonucleotide <=> Diphosphate + Deamino-NAD+ (R03005, EC 2.7.7.18). Catalysed by nicotinate-nucleotide adenylyltransferase: nadD (ACF9IK_24390).
5) Deamino-NAD+ <=> NAD+. Reaction R00189 or R00257.

Menaquinone biosynthesis, modified futalosine pathway (module M00931, partly present):
1) Chorismate <=> 3-[(1-Carboxyvinyl)oxy]benzoate. Chorismate <=> 3-[(1-Carboxyvinyl)oxy]benzoate + H2O (R10666, EC 4.2.1.151). Catalysed by chorismate dehydratase: ACF9IK_15130.
2) 3-[(1-Carboxyvinyl)oxy]benzoate <=> 6-Amino-6-deoxyfutalosine. S-Adenosyl-L-methionine + 3-[(1-Carboxyvinyl)oxy]benzoate + H2O <=> 6-Amino-6-deoxyfutalosine + L-Methionine + HCO3- (R10667, EC 2.5.1.120). Catalysed by aminodeoxyfutalosine synthase: mqnE (ACF9IK_21015).
3) 6-Amino-6-deoxyfutalosine <=> Dehypoxanthine futalosine. Reaction R10668.
4) Dehypoxanthine futalosine <=> Cyclic dehypoxanthine futalosine. Dehypoxanthine futalosine + S-Adenosyl-L-methionine <=> Cyclic dehypoxanthine futalosine + 5'-Deoxyadenosine + L-Methionine (R08588, EC 1.21.98.1). Catalysed by cyclic dehypoxanthinyl futalosine synthase: mqnC (ACF9IK_15120).
5) Cyclic dehypoxanthine futalosine <=> 1,4-Dihydroxy-6-naphthoate. Reaction R08589.

Thiamine salvage pathway, HMP/HET => TMP (module M00899, partly present):
1) 5-(2-Hydroxyethyl)-4-methylthiazole <=> 4-Methyl-5-(2-phosphooxyethyl)thiazole. Reaction R04448.
2) New starting compound: 4-Amino-5-hydroxymethyl-2-methylpyrimidine <=> 4-Amino-2-methyl-5-(phosphooxymethyl)pyrimidine. ATP + 4-Amino-5-hydroxymethyl-2-methylpyrimidine <=> ADP + 4-Amino-2-methyl-5-(phosphooxymethyl)pyrimidine (R03471, EC 2.7.1.49). Catalysed by hydroxymethylpyrimidine/phosphomethylpyrimidine kinase: thiD.
3) 4-Amino-2-methyl-5-(phosphooxymethyl)pyrimidine <=> 4-Amino-5-hydroxymethyl-2-methylpyrimidine diphosphate. Reaction R04509 (thiD), as in step 7 of module M00895.
4) 4-Amino-5-hydroxymethyl-2-methylpyrimidine diphosphate + 4-Methyl-5-(2-phosphooxyethyl)thiazole <=> Thiamin monophosphate. 4-Amino-5-hydroxymethyl-2-methylpyrimidine diphosphate + 4-Methyl-5-(2-phosphooxyethyl)thiazole <=> Diphosphate + Thiamin monophosphate (R03223, EC 2.5.1.3). Catalysed by thiamine-phosphate pyrophosphorylase: thiE.

Methionine degradation (module M00035, partly present):
1) L-Methionine <=> S-Adenosyl-L-methionine. Orthophosphate + Diphosphate + S-Adenosyl-L-methionine <=> ATP + L-Methionine + H2O (R00177, EC 2.5.1.6). Catalysed by S-adenosylmethionine synthetase: metK (ACF9IK_28780).
2) S-Adenosyl-L-methionine <=> S-Adenosyl-L-homocysteine. Reaction R04858.
3) S-Adenosyl-L-homocysteine <=> L-Homocysteine. S-Adenosyl-L-homocysteine + H2O <=> Adenosine + L-Homocysteine (R00192, EC 3.13.2.1). Catalysed by adenosylhomocysteinase: ahcY (ACF9IK_22640).
4) L-Serine + L-Homocysteine <=> L-Cystathionine. Reaction R01290.

C4-dicarboxylic acid cycle, NADP - malic enzyme type (module M00172, partly present):
1) Phosphoenolpyruvate <=> Oxaloacetate. Orthophosphate + Oxaloacetate <=> H2O + Phosphoenolpyruvate + CO2 (R00345, EC 4.1.1.31). Catalysed by phosphoenolpyruvate carboxylase: ppc (ACF9IK_14525).
2) Oxaloacetate <=> (S)-Malate. Reaction R00343.
3) (S)-Malate <=> Pyruvate + CO2. Reaction R00216.
4) Pyruvate <=> Phosphoenolpyruvate. ATP + Pyruvate + Orthophosphate <=> AMP + Phosphoenolpyruvate + Diphosphate (R00206, EC 2.7.9.1). Catalysed by pyruvate, orthophosphate dikinase: ppdK (ACF9IK_24740).

Assimilatory nitrate reduction, nitrate => ammonia (module M00531, partly present):
1) Nitrate <=> Nitrite. Nitrite + Acceptor + H2O <=> Nitrate + Reduced acceptor (R00798, EC 1.7.99.-). Catalysed by assimilatory nitrate reductase catalytic subunit: ACF9IK_05855.
2) Nitrite <=> Ammonia. Ammonia + 3 NAD+ + 2 H2O <=> Nitrite + 3 NADH + 3 H+ (R00787, EC 1.7.1.15). Catalysed by nitrite reductase (NADH) large subunit: nirB (ACF9IK_05845); nitrite reductase (NADH) small subunit: nirD (ACF9IK_05840).

Glycogen degradation, glycogen => glucose-6P (module M00855, partly present):
1) Starch <=> D-Glucose 1-phosphate. Starch + Orthophosphate <=> Amylose + D-Glucose 1-phosphate (R02111, EC 2.4.1.1). Catalysed by glycogen phosphorylase: glgP (ACF9IK_12650); 4-alpha-glucanotransferase: malQ (ACF9IK_10860).
2) D-Glucose 1-phosphate <=> D-Glucose 6-phosphate (R08639, EC 5.4.2.2). Catalysed by phosphoglucomutase: pgm.

Further reactions:
  (S)-Methylmalonyl-CoA <=> (R)-Methylmalonyl-CoA. (R)-Methylmalonyl-CoA <=> (S)-Methylmalonyl-CoA (R02765, EC 5.1.99.1). Catalysed by methylmalonyl-CoA/ethylmalonyl-CoA epimerase: mce (ACF9IK_12780).
  Succinate <=> Fumarate. Quinone + Succinate <=> Hydroquinone + Fumarate (R02164, EC 1.3.5.1). Catalysed by succinate dehydrogenase cytochrome b subunit: ACF9IK_33270; succinate dehydrogenase membrane anchor subunit: sdhD (ACF9IK_22015).
  (3S)-Citramalyl-CoA <=> Acetyl-CoA + Pyruvate (R00237, EC 4.1.3.25). Catalysed by (S)-citramalyl-CoA lyase: ACF9IK_03030.
  Long-chain trans-2-enoyl-[acyl-carrier protein] => Long-chain acyl-[acyl-carrier protein]. Long-chain acyl-[acyl-carrier protein] + NAD+ <=> Long-chain trans-2-enoyl-[acyl-carrier protein] + NADH + H+ (R13261, EC 1.3.1.118). Catalysed by meromycolic acid enoyl-[acyl-carrier protein] reductase: fabI (ACF9IK_09870).
  Very-long-chain trans-2-enoyl-[acyl-carrier protein] => Very-long-chain acyl-[acyl-carrier protein]. Very-long-chain acyl-[acyl-carrier protein] + NAD+ <=> Very-long-chain trans-2-enoyl-[acyl-carrier protein] + NADH + H+ (R13265, EC 1.3.1.118). Catalysed by meromycolic acid enoyl-[acyl-carrier protein] reductase: fabI.
  Ultra-long-chain mono-unsaturated trans-2-enoyl-[acyl-carrier protein] <=> Ultra-long-chain mono-unsaturated acyl-[acyl-carrier protein]. Ultra-long-chain mono-unsaturated acyl-[acyl-carrier protein] + NAD+ <=> Ultra-long-chain mono-unsaturated trans-2-enoyl-[acyl-carrier protein] + NADH + H+ (R13269, EC 1.3.1.118). Catalysed by meromycolic acid enoyl-[acyl-carrier protein] reductase: fabI.
  Ultra-long-chain di-unsaturated trans-2-enoyl-[acyl-carrier protein] <=> Ultra-long-chain di-unsaturated acyl-[acyl-carrier protein]. Ultra-long-chain di-unsaturated acyl-[acyl-carrier protein] + NAD+ <=> Ultra-long-chain di-unsaturated trans-2-enoyl-[acyl-carrier protein] + NADH + H+ (R13273, EC 1.3.1.118). Catalysed by meromycolic acid enoyl-[acyl-carrier protein] reductase: fabI.
  2-Hydroxymuconate <=> gamma-Oxalocrotonate (R03966, EC 5.3.2.6). Catalysed by 4-oxalocrotonate tautomerase: dmpI (ACF9IK_35955).
  Acetaldehyde <=> Acetyl-CoA. Acetaldehyde + CoA + NAD+ <=> Acetyl-CoA + NADH + H+ (R00228, EC 1.2.1.10). Catalysed by acetaldehyde dehydrogenase / alcohol dehydrogenase: adhE (ACF9IK_35645).
  2-Hydroxy-5-methyl-cis,cis-muconate <=> 2-Oxo-5-methyl-cis-muconate (R05389, EC 5.3.2.6). Catalysed by 4-oxalocrotonate tautomerase: dmpI.
  Succinate <=> Succinyl-CoA. ATP + Succinate + CoA <=> ADP + Orthophosphate + Succinyl-CoA (R00405, EC 6.2.1.5). Catalysed by succinyl-CoA synthetase alpha subunit: sucD (ACF9IK_21905); succinyl-CoA synthetase beta subunit: sucC (ACF9IK_21900).
  Crotonoyl-CoA <=> (2S)-Ethylmalonyl-CoA. (2S)-Ethylmalonyl-CoA + NADP+ <=> Crotonoyl-CoA + CO2 + NADPH + H+ (R09291, EC 1.3.1.85). Catalysed by crotonyl-CoA carboxylase/reductase: ccrA (ACF9IK_05480).
  (2S)-Ethylmalonyl-CoA <=> (2R)-Ethylmalonyl-CoA (R09979, EC 5.1.99.1). Catalysed by methylmalonyl-CoA/ethylmalonyl-CoA epimerase: mce.
  2-Oxoglutarate <=> L-Glutamate. L-Glutamate + NADP+ + H2O <=> 2-Oxoglutarate + Ammonia + NADPH + H+ (R00248, EC 1.4.1.13, 1.4.1.3). Catalysed by glutamate dehydrogenase (NAD(P)+): ACF9IK_01550, ACF9IK_36790; glutamate synthase (NADPH) large chain: gltB (ACF9IK_26490).
  L-Glutamate <=> L-threo-3-Methylaspartate. L-threo-3-Methylaspartate <=> L-Glutamate (R00262, EC 5.4.99.1). Catalysed by methylaspartate mutase epsilon subunit: ACF9IK_31070.
  GTP <=> Formamidopyrimidine nucleoside triphosphate. GTP + H2O <=> Formamidopyrimidine nucleoside triphosphate (R00428, EC 3.5.4.16). Catalysed by GTP cyclohydrolase IA: folE (ACF9IK_15720).
  Formamidopyrimidine nucleoside triphosphate <=> 2,5-Diaminopyrimidine nucleoside triphosphate. Formamidopyrimidine nucleoside triphosphate + H2O <=> 2,5-Diaminopyrimidine nucleoside triphosphate + Formate (R05046, EC 3.5.4.16). Catalysed by GTP cyclohydrolase IA: folE.
  2,5-Diaminopyrimidine nucleoside triphosphate <=> 2,5-Diamino-6-(5'-triphosphoryl-3',4'-trihydroxy-2'-oxopentyl)-amino-4-oxopyrimidine (R05048, EC 3.5.4.16). Catalysed by GTP cyclohydrolase IA: folE.
  2,5-Diamino-6-(5'-triphosphoryl-3',4'-trihydroxy-2'-oxopentyl)-amino-4-oxopyrimidine <=> 7,8-Dihydroneopterin 3'-triphosphate. 7,8-Dihydroneopterin 3'-triphosphate + H2O <=> 2,5-Diamino-6-(5'-triphosphoryl-3',4'-trihydroxy-2'-oxopentyl)-amino-4-oxopyrimidine (R04639, EC 3.5.4.16). Catalysed by GTP cyclohydrolase IA: folE.
  7,8-Dihydroneopterin <=> 6-(Hydroxymethyl)-7,8-dihydropterin. 7,8-Dihydroneopterin <=> Glycolaldehyde + 6-(Hydroxymethyl)-7,8-dihydropterin (R03504, EC 4.1.2.25). Catalysed by 7,8-dihydroneopterin aldolase/epimerase/oxygenase: folB (ACF9IK_15690).
  6-(Hydroxymethyl)-7,8-dihydropterin <=> 6-Hydroxymethyl-7,8-dihydropterin diphosphate. ATP + 6-(Hydroxymethyl)-7,8-dihydropterin <=> AMP + 6-Hydroxymethyl-7,8-dihydropterin diphosphate (R03503, EC 2.7.6.3). Catalysed by 2-amino-4-hydroxy-6-hydroxymethyldihydropteridine diphosphokinase: folK (ACF9IK_15685).
  6-(Hydroxymethyl)-7,8-dihydropterin <=> Dihydropteroate. 6-(Hydroxymethyl)-7,8-dihydropterin + 4-Aminobenzoate <=> Dihydropteroate + H2O (R03066, EC 2.5.1.15). Catalysed by dihydropteroate synthase: folP (ACF9IK_15700).
  6-Hydroxymethyl-7,8-dihydropterin diphosphate <=> Dihydropteroate. 6-Hydroxymethyl-7,8-dihydropterin diphosphate + 4-Aminobenzoate <=> Diphosphate + Dihydropteroate (R03067, EC 2.5.1.15). Catalysed by dihydropteroate synthase: folP.
  Cobalt-precorrin 4 <=> Cobalt-precorrin 5A. Cobalt-precorrin 4 + S-Adenosyl-L-methionine <=> Cobalt-precorrin 5A + S-Adenosyl-L-homocysteine (R05810, EC 2.1.1.271). Catalysed by precorrin-4/cobalt-precorrin-4 C11-methyltransferase: cobM (ACF9IK_07025).
  Cobalt-dihydro-precorrin 6 <=> Cobalt-precorrin 7. Cobalt-dihydro-precorrin 6 + S-Adenosyl-L-methionine <=> Cobalt-precorrin 7 + S-Adenosyl-L-homocysteine + CO2 (R07774, EC 2.1.1.196). Catalysed by precorrin-6B C5,15-methyltransferase / cobalt-precorrin-6B C5,C15-methyltransferase: cbiE (ACF9IK_07020), cbiE (ACF9IK_28310).
  Cobalt-precorrin 7 <=> Cobalt-precorrin 8. Cobalt-precorrin 7 + S-Adenosyl-L-methionine <=> Cobalt-precorrin 8 + S-Adenosyl-L-homocysteine (R07775, EC 2.1.1.289). Catalysed by precorrin-6B C5,15-methyltransferase / cobalt-precorrin-6B C5,C15-methyltransferase: cbiE.
  Cobyrinate <=> Cob(II)yrinate a,c diamide. Cobyrinate + 2 L-Glutamine + 2 ATP + 2 H2O <=> Cob(II)yrinate a,c diamide + 2 L-Glutamate + 2 ADP + 2 Orthophosphate (R05815, EC 6.3.5.11). Catalysed by cobyrinic acid a,c-diamide synthase: ACF9IK_10180.
  5-Aminopentanoate <=> 5-Oxopentanoate. 5-Aminopentanoate + 2-Oxoglutarate <=> 5-Oxopentanoate + L-Glutamate (R02274, EC 2.6.1.48). Catalysed by 4-aminobutyrate aminotransferase / (S)-3-amino-2-methylpropionate transaminase / 5-aminovalerate transaminase: gabT (ACF9IK_23800).
  (S)-2-Hydroxyglutarate <=> 2-Oxoglutarate. (S)-2-Hydroxyglutarate + Quinone <=> 2-Oxoglutarate + Hydroquinone (R12217, EC 1.1.5.13). Catalysed by (S)-2-hydroxyglutarate dehydrogenase: lhgO (ACF9IK_16030).
  Precorrin 4 <=> Precorrin 5. S-Adenosyl-L-methionine + Precorrin 4 <=> S-Adenosyl-L-homocysteine + Precorrin 5 (R05181, EC 2.1.1.133). Catalysed by precorrin-4/cobalt-precorrin-4 C11-methyltransferase: cobM.
  Precorrin 6Y <=> Precorrin 8X. 2 S-Adenosyl-L-methionine + Precorrin 6Y <=> 2 S-Adenosyl-L-homocysteine + Precorrin 8X + CO2 (R05149, EC 2.1.1.132). Catalysed by precorrin-6B C5,15-methyltransferase / cobalt-precorrin-6B C5,C15-methyltransferase: cbiE.
  Hydrogenobyrinate <=> Hydrogenobyrinate a,c diamide. Hydrogenobyrinate + 2 L-Glutamine + 2 ATP + 2 H2O <=> Hydrogenobyrinate a,c diamide + 2 Orthophosphate + 2 L-Glutamate + 2 ADP (R05224, EC 6.3.5.9). Catalysed by cobyrinic acid a,c-diamide synthase: ACF9IK_10180.
  Hydrogenobyrinate a,c diamide <=> Cob(II)yrinate a,c diamide. Hydrogenobyrinate a,c diamide + Cobalt ion + ATP + H2O <=> Cob(II)yrinate a,c diamide + Orthophosphate + ADP + H+ (R05227, EC 6.6.1.2). Catalysed by cobaltochelatase CobN: cobN (ACF9IK_07070).
  Pretetramid <=> 6-Methylpretetramide. S-Adenosyl-L-methionine + Pretetramid <=> S-Adenosyl-L-homocysteine + 6-Methylpretetramide (R09189, EC 2.1.1.-). Catalysed by C-methyltransferase: ACF9IK_05705.
  3-Ketoglutaryl-[acp] methyl ester <=> 3-Hydroxyglutaryl-[acp] methyl ester. 3-Ketoglutaryl-[acp] methyl ester + NADPH + H+ <=> 3-Hydroxyglutaryl-[acp] methyl ester + NADP+ (R10116, EC 1.1.1.100). Catalysed by 3-oxoacyl-[acyl-carrier protein] reductase: ACF9IK_31650, ACF9IK_36810.
  3-Hydroxyglutaryl-[acp] methyl ester <=> Enoylglutaryl-[acp] methyl ester. 3-Hydroxyglutaryl-[acp] methyl ester <=> Enoylglutaryl-[acp] methyl ester + H2O (R10117, EC 4.2.1.59). Catalysed by 3-hydroxyacyl-[acyl-carrier-protein] dehydratase: fabZ, ACF9IK_29065.
